Cyanoamino acid metabolism in Clostridium saudiense (metagenomic species pangenome msp_0362)
Subsystem of Gut microbiome atlas model msp_0362, a genome-scale metabolic model of Clostridium saudiense (metagenomic species pangenome msp_0362). It holds 5 reactions.
The model file names no subsystems; reactions are grouped by the subsystem or pathway that their identifiers have in BiGG, VMH, KEGG or MetaCyc, so a group may be only a fragment of its pathway.

1. gamma-Amino-gamma-cyanobutanoate aminohydrolase, EC 3.5.5.1
   NH3 + L-Glutamate → 2 H2O + H+ + 4-Amino-4-cyanobutanoic acid  (cytosol)

2. amygdalin beta-glucosidase, EC 3.2.1.117
   H2O + (R)-Amygdalin → D-Glucose + (R)-Prunasin  (cytosol)

3. (R)-Prunasin beta-D-glucohydrolase, EC 3.2.1.118
   H2O + (R)-Prunasin → D-Glucose + Mandelonitrile  (cytosol)

4. alpha-Aminopropiononitrile aminohydrolase, EC 3.5.5.1
   NH3 + Alanine → 2 H2O + H+ + alpha-Aminopropiononitrile  (cytosol)

5. nitrilase, EC 3.5.5.1
   NH3 + L-Alanine → 2 H2O + H+ + alpha-Aminopropiononitrile  (cytosol)